Sulfur cycle - Acinetobacter indicus
KEGG pathway aid01320
Organism: Acinetobacter indicus (Prokaryotes > Bacteria > other Gammaproteobacteria > Acinetobacter)
The steps and any description are KEGG's general ones. This genome's genes are matched to them by orthology.
Class: Pathway map

Sulfur is one of the six most common chemical elements CHNOPS that constitute living organisms. This map shows a biogeochemical cycle of sulfur compounds and how different microorganisms are responsible for chemical transformations under different environments including atmospheric, hydrospheric and lithospheric environments. Details of chemical reactions and responsible enzymes are shown in map00920 for Sulfur metabolism. Here chemical transformations are represented by KEGG modules, including sulfur reduction from elemental sulfur to hydrogen sulfide by sulfur-reducing bacteria and archaea, sulfide oxidation from hydrogen sulfide to elemental sulfur by sulfur-oxidizing phototrophs, sulfur oxidataion from thiosulfate to sulfate by sulfur-oxidizing chemotrophs, dissimilatory sulfate reduction by sulfate-reducing bacteria and archaea, and assimilatory sulfate reduction by both prokaryotes and eukaryotes excluding animals.

## Assimilatory sulfate reduction, sulfate => H2S (module M00176, partly present)
1. Sulfate => Adenylyl sulfate. ATP + Sulfate <=> Diphosphate + Adenylyl sulfate (R00529, EC 2.7.7.4). Catalysed by sulfate adenylyltransferase subunit 1: cysN (CTZ23_04375); sulfate adenylyltransferase subunit 2: cysD (CTZ23_04370).
2. Adenylyl sulfate => 3'-Phosphoadenylyl sulfate. Reaction R00509. No gene is listed for this step.
3. 3'-Phosphoadenylyl sulfate => Sulfite. Thioredoxin + 3'-Phosphoadenylyl sulfate <=> Thioredoxin disulfide + Sulfite + Adenosine 3',5'-bisphosphate (R02021, EC 1.8.4.8). Catalysed by phosphoadenosine phosphosulfate reductase: CTZ23_03655.
4. Sulfite => Hydrogen sulfide. Hydrogen sulfide + 3 NADP+ + 3 H2O <=> Sulfite + 3 NADPH + 3 H+ (R00858, EC 1.8.1.2). Catalysed by sulfite reductase (NADPH) flavoprotein alpha-component: CTZ23_04080; sulfite reductase (NADPH) hemoprotein beta-component: CTZ23_03470.

## Further reactions
* Hydrogen sulfide => L-Cysteine. O-Acetyl-L-serine + Hydrogen sulfide <=> L-Cysteine + Acetate (R00897, EC 2.5.1.47). Catalysed by cysteine synthase: cysK (CTZ23_06975).

## Modules complete in this genome
* Cysteine biosynthesis, serine => cysteine (M00021)
